# Cardiolipin Biosynthesis CL(18:0/22:6(4Z,7Z,10Z,13Z,16Z,19Z)/20:3(11Z,14Z,17Z)/20:2(11Z,14Z)) (SMP0651614)

Organism: Rattus norvegicus
Category: Metabolite Pathway / Metabolic

## Summary
Cardiolipin (CL) is an important component of the inner mitochondrial membrane where it constitutes about 20% of the total lipid composition. It is essential for the optimal function of numerous enzymes that are involved in mitochondrial energy metabolism (Wikipedia). Cardiolipin biosynthesis occurs mainly in the mitochondria, but there also exists an alternative synthesis route for CDP-diacylglycerol that takes place in the endoplasmic reticulum. This second route may supplement this pathway. All membrane-localized enzymes are coloured dark green in the image. First, dihydroxyacetone phosphate (or glycerone phosphate) from glycolysis is used by the cytosolic enzyme glycerol-3-phosphate dehydrogenase [NAD(+)] to synthesize sn-glycerol 3-phosphate. Second, the mitochondrial outer membrane enzyme glycerol-3-phosphate acyltransferase esterifies an acyl-group to the sn-1 position of sn-glycerol 3-phosphate to form 1-acyl-sn-glycerol 3-phosphate (lysophosphatidic acid or LPA). Third, the enzyme 1-acyl-sn-glycerol-3-phosphate acyltransferase converts LPA into phosphatidic acid (PA or 1,2-diacyl-sn-glycerol 3-phosphate) by esterifying an acyl-group to the sn-2 position of the glycerol backbone. PA is then transferred to the inner mitochondrial membrane to continue cardiolipin synthesis. Fourth, magnesium-dependent phosphatidate cytidylyltransferase catalyzes the conversion of PA into CDP-diacylglycerol. Fifth, CDP-diacylglycerol--glycerol-3-phosphate 3-phosphatidyltransferase synthesizes phosphatidylglycerophosphate (PGP). Sixth, phosphatidylglycerophosphatase and protein-tyrosine phosphatase dephosphorylates PGP to form phosphatidylglycerol (PG). Last, cardiolipin synthase catalyzes the synthesis of cardiolipin by transferring a phosphatidyl group from a second CDP-diacylglycerol to PG. It requires a divalent metal cation cofactor.

## References
PMID 15057822, PMID 22673903, PMID 15489334, PMID 15632090